Cysteine and methionine metabolism in Salmonella typhimurium (strain 14028s / SGSC 2262)
Subsystem of Path2Models BMID000000141920, a genome-scale metabolic model of Salmonella typhimurium (strain 14028s / SGSC 2262). It holds 37 reactions and 46 genes.
The model assigns no subsystems; reactions are grouped by the KEGG pathway of their KEGG reaction, so a group may be only a fragment of its pathway. Arrows are two-way because the pipeline did not curate directions.

- ATP + L-aspartate(1-) <=> 4-phosphonato-L-aspartic acid(2-) + ADP in the intracellular. ATP:L-aspartate 4-phosphotransferase (EC 2.7.2.4), encoded by STM14_0002 or STM14_4929 or STM14_5074 or MetaCyc_GH9O_1_MONOMER or MetaCyc_GH9O_5072_MONOMER or MetaCyc_GH9O_5187_MONOMER.
- H(+) + 4-phosphonato-L-aspartic acid(2-) + NADPH <=> L-aspartate 4-semialdehyde + NADP(+) + phosphate in the intracellular. L-Aspartate-4-semialdehyde:NADP+ oxidoreductase (phosphorylating) (EC 1.2.1.11), encoded by STM14_4260 or MetaCyc_GH9O_4384_MONOMER.
- H(+) + NADH(2-) + L-aspartate 4-semialdehyde <=> L-homoserine zwitterion + NAD(+) in the intracellular. L-Homoserine:NAD+ oxidoreductase (EC 1.1.1.3), encoded by STM14_0002 or STM14_4929.
- H(+) + L-aspartate 4-semialdehyde + NADPH <=> L-homoserine zwitterion + NADP(+) in the intracellular. L-homoserine:NADP+ oxidoreductase (EC 1.1.1.3), encoded by STM14_0002 or STM14_4929 or MetaCyc_GH9O_1_MONOMER or MetaCyc_GH9O_5072_MONOMER.
- CoA + O-succinyl-L-homoserinate(1-) <=> L-homoserine zwitterion + succinyl-CoA(5-) in the intracellular. Succinyl-CoA:L-homoserine O-succinyltransferase (EC 2.3.1.46), encoded by STM14_5028.
- adenine + 5-S-methyl-5-thio-alpha-D-ribofuranose <=> 5'-S-methyl-5'-thioadenosine + H2O in the intracellular. Methylthioadenosine methylthioribohydrolase (EC 3.2.2.16, 3.2.2.9), encoded by STM14_0247 or MetaCyc_GH9O_264_MONOMER.
- H(+) + spermidine(3+) + 5'-S-methyl-5'-thioadenosine <=> putrescine + S-adenosylmethioninaminium in the intracellular. S-adenosylmethioninamine:putrescine 3-aminopropyltransferase (EC 2.5.1.16), encoded by STM14_0198 or MetaCyc_GH9O_204_MONOMER.
- H(+) + S-adenosyl-L-methionine <=> CO(2) + S-adenosylmethioninaminium in the intracellular. S-adenosyl-L-methionine carboxy-lyase [(5-deoxy-5-adenosyl)(3-aminopropyl)methylsulfonium-forming] (EC 4.1.1.50), encoded by STM14_0197 or MetaCyc_GH9O_203_MONOMER.
- H(+) + 5'-S-methyl-5'-thioadenosine + spermine(4+) <=> spermidine(3+) + S-adenosylmethioninaminium in the intracellular. S-adenosylmethioninamine:spermidine 3-aminopropyltransferase (EC 2.5.1.16, 2.5.1.22), encoded by STM14_0198.
- adenine + S-methyl-5-thio-alpha-D-ribose 1-phosphate(2-) <=> 5'-S-methyl-5'-thioadenosine + phosphate in the intracellular. S-methyl-5'-thioadenosine:phosphate S-methyl-5-thio-alpha-D-ribosyl-transferase (EC 2.4.2.28), encoded by MetaCyc_GH9O_264_MONOMER.
- H2O + L-cystathionine dizwitterion <=> homocysteine zwitterion + NH4(+) + pyruvate in the intracellular. L-cystathionine L-homocysteine-lyase (deaminating; pyruvate-forming) (EC 4.4.1.8), encoded by STM14_1880 or STM14_3827 or MetaCyc_GH9O_3935_MONOMER.
- L-methionine zwitterion + (6S)-5,6,7,8-tetrahydrofolate <=> homocysteine zwitterion + 5-methyltetrahydrofolate(2-) in the intracellular. 5-Methyltetrahydrofolate:L-homocysteine S-methyltransferase (EC 2.1.1.13, 2.1.1.14), encoded by STM14_5035 or STM14_4769 or MetaCyc_GH9O_5171_MONOMER.
- homocysteine zwitterion + 5-methyltetrahydropteroyltri-L-glutamate(4-) <=> tetrahydropteroyltri-L-glutamate(4-) + L-methionine zwitterion in the intracellular. 5-Methyltetrahydropteroyltri-L-glutamate:L-homocysteine S-methyltransferase (EC 2.1.1.14), encoded by STM14_4769 or STM14_5035 or MetaCyc_GH9O_4909_MONOMER.
- 4-methylthio-2-oxobutanoate + L-glutamate <=> 2-oxoglutarate + L-methionine zwitterion in the intracellular. R07396 (EC 2.6.1.2, 2.6.1.42, 2.6.1.5, 2.6.1.57, 2.6.1.6, 2.6.1.73), encoded by STM14_5106.
- H2O + ATP + L-methionine zwitterion <=> diphosphate(3-) + S-adenosyl-L-methionine + phosphate in the intracellular. ATP:L-methionine S-adenosyltransferase (EC 2.5.1.6), encoded by STM14_3733 or MetaCyc_GH9O_3843_MONOMER.
- H(+) + a DNA 5-methylcytosine + S-adenosyl-L-homocysteine <=> DNA-Cytosines + S-adenosyl-L-methionine in the intracellular. S-Adenosyl-L-methionine:DNA (cytosine-5-)-methyltransferase (EC 2.1.1.37), encoded by STM14_2414 or MetaCyc_GH9O_1154_MONOMER or MetaCyc_GH9O_5642_MONOMER.
- H(+) + S-adenosyl-L-homocysteine + L-methionine zwitterion <=> homocysteine zwitterion + S-adenosyl-L-methionine in the intracellular. S-Adenosyl-L-methionine:L-homocysteine S-methyltransferase (EC 2.1.1.-, 2.1.1.10), encoded by STM14_4769 or STM14_5035.
- homocysteine zwitterion + (S)-4,5-dihydroxypentane-2,3-dione <=> S-(5-deoxy-D-ribos-5-yl)-L-homocysteine zwitterion in the intracellular. S-(5-deoxy-D-ribos-5-yl)-L-homocysteine homocysteine-lyase [(4S)-4,5-dihydroxypentan-2,3-dione-forming] (EC 4.4.1.21), encoded by STM14_3402 or MetaCyc_GH9O_3493_MONOMER.
- adenine + S-(5-deoxy-D-ribos-5-yl)-L-homocysteine zwitterion <=> S-adenosyl-L-homocysteine + H2O in the intracellular. S-Adenosyl-L-homocysteine homocysteinylribohydrolase (EC 3.2.2.9), encoded by STM14_0247 or MetaCyc_GH9O_264_MONOMER.
- O-succinyl-L-homoserinate(1-) + hydrogen sulfide <=> homocysteine zwitterion + succinate(2-) in the intracellular. O4-succinyl-L-homoserine:hydrogen sulfide S-(3-amino-3-carboxypropyl)transferase (EC 2.5.1.-, 2.5.1.48, 4.2.99.9), encoded by STM14_4928.
- H(+) + thioredoxin + trioxidosulfanidosulfate(1-) + O-acetyl-L-homoserine zwitterion <=> homocysteine zwitterion + thioredoxin disulfide + acetate + HSO(3)(-) in the intracellular. O-acetyl-L-homoserine acetate-lyase (L-homocysteine forming) (EC 2.5.1.49), encoded by STM14_4928.
- acetate + L-cysteine zwitterion <=> O-acetyl-L-serine zwitterion + hydrogen sulfide in the intracellular. O3-acetyl-L-serine:hydrogen-sulfide 2-amino-2-carboxyethyltransferase (EC 2.5.1.47, 2.5.1.49, 2.5.1.65, 4.2.99.8), encoded by STM14_0542 or STM14_2985 or STM14_2998 or MetaCyc_GH9O_512_MONOMER or MetaCyc_GH9O_524_MONOMER.
- CoA + O-acetyl-L-serine zwitterion <=> acetyl-CoA(4-) + L-serine in the intracellular. acetyl-CoA:L-serine O-acetyltransferase (EC 2.3.1.30), encoded by STM14_4459 or MetaCyc_GH9O_4585_MONOMER.
- 2-aminoacrylic acid + H2O <=> L-serine in the intracellular. L-Serine hydro-lyase (EC 4.3.1.17), encoded by STM14_2208 or STM14_2709 or STM14_3582 or STM14_3922.
- H2O + L-cystathionine dizwitterion <=> homocysteine zwitterion + L-serine in the intracellular. L-serine hydro-lyase (adding homocysteine; L-cystathionine-forming) (EC 4.2.1.22), encoded by MetaCyc_GH9O_512_MONOMER or MetaCyc_GH9O_524_MONOMER.
- homocysteine zwitterion + betaine <=> N,N-dimethylglycine zwitterion + L-methionine zwitterion in the intracellular. Trimethylaminoacetate:L-homosysteine S-methyltransferase (EC 2.1.1.5), encoded by STM14_4769 or STM14_5035.
- H2O + dioxygen + L-methionine zwitterion <=> NH4(+) + hydrogen peroxide + 4-methylthio-2-oxobutanoate in the intracellular. L-Methionine:oxygen oxidoreductase (deaminating) (EC 1.4.3.2), encoded by STM14_5106.
- H2O + L-cystine zwitterion <=> NH4(+) + pyruvate + 3-disulfanyl-L-alanine zwitterion in the intracellular. L-Cystine L-Cysteine-lyase (deaminating) (EC 4.4.1.1, 4.4.1.8), encoded by STM14_1880 or STM14_3827.
- H2O + D-cysteine zwitterion <=> H(+) + NH4(+) + pyruvate + hydrogen sulfide in the intracellular. D-cysteine sulfide-lyase (deaminating; pyruvate-forming) (EC 4.4.1.15), encoded by STM14_2371 or MetaCyc_GH9O_1201_MONOMER.
- H2O + L-cysteine zwitterion <=> H(+) + NH4(+) + pyruvate + hydrogen sulfide in the intracellular. L-Cysteine hydrogen-sulfide-lyase (deaminating; pyruvate-forming) (EC 4.1.99.1, 4.4.1.1, 4.4.1.8), encoded by STM14_1880 or STM14_3827.
- O-acetyl-L-homoserine zwitterion + hydrogen sulfide <=> homocysteine zwitterion + acetate in the intracellular. O-acetyl-L-homoserine:hydrogen sulfide S-(3-amino-3-carboxypropyl)transferase (EC 2.5.1.49, 4.2.99.10, 4.2.99.8), encoded by STM14_4928.
- H(+) + S-sulfo-L-cysteine + acetate <=> trioxidosulfanidosulfate(1-) + O-acetyl-L-serine zwitterion in the intracellular. O3-Acetyl-L-serine acetate-lyase (adding hydrogen sulfide) (EC 2.5.1.47, 2.5.1.48), encoded by STM14_2998 or MetaCyc_GH9O_512_MONOMER or MetaCyc_GH9O_524_MONOMER.
- pyruvate + trioxidosulfanidosulfate(1-) <=> 3-mercaptopyruvate + HSO(3)(-) in the intracellular. 3-Mercaptopyruvate:cyanide sulfurtransferase (EC 2.8.1.2), encoded by STM14_3106.
- H(+) + acetate + L-cystathionine dizwitterion <=> L-cysteine zwitterion + O-acetyl-L-homoserine zwitterion in the intracellular. O-Acetyl-L-homoserine succinate-lyase (adding cysteine) (EC 2.5.1.48, 2.5.1.49, 4.2.99.9), encoded by STM14_4928 or MetaCyc_GH9O_5071_MONOMER.
- H(+) + succinate(2-) + L-cystathionine dizwitterion <=> L-cysteine zwitterion + O-succinyl-L-homoserinate(1-) in the intracellular. O-Succinyl-L-homoserine succinate-lyase (adding cysteine) (EC 2.5.1.48, 4.2.99.9), encoded by STM14_4928 or MetaCyc_GH9O_5071_MONOMER.
- H2O + L-cystathionine dizwitterion <=> NH4(+) + 2-oxobutanoate + L-cysteine zwitterion in the intracellular. L-cystathionine cysteine-lyase (deaminating; 2-oxobutanoate-forming) (EC 4.4.1.1), encoded by MetaCyc_GH9O_524_MONOMER.
- H(+) + H2O + O-succinyl-L-homoserinate(1-) <=> 2 H(+) + NH4(+) + 2-oxobutanoate + succinate(2-) in the intracellular. O-Succinyl-L-homoserine succinate-lyase (deaminating; 2-oxobutanoate-forming) (EC 2.5.1.48, 4.2.99.9), encoded by STM14_4928 or MetaCyc_GH9O_5071_MONOMER.